# Valine, leucine and isoleucine degradation - Salmonella bongori N268-08
KEGG pathway sbz00280
Organism: Salmonella bongori N268-08 (Prokaryotes > Bacteria > Enterobacteria > Salmonella)
Projected from a reference pathway through KEGG orthologs, so not all of it need apply to this organism.
Class: Metabolism > Amino acid metabolism

Reactions:
* L-Leucine <=> 4-Methyl-2-oxopentanoate. L-Leucine + 2-Oxoglutarate <=> 4-Methyl-2-oxopentanoate + L-Glutamate (R01090, EC 2.6.1.42). Catalysed by branched-chain amino acid aminotransferase: A464_3962.
* Enzyme N6-(dihydrolipoyl)lysine => Enzyme N6-(lipoyl)lysine. Enzyme N6-(dihydrolipoyl)lysine + NAD+ <=> Enzyme N6-(lipoyl)lysine + NADH + H+ (R07618, EC 1.8.1.4). Catalysed by dihydrolipoyl dehydrogenase: A464_158.
* (R)-Methylmalonyl-CoA <=> Succinyl-CoA (R00833, EC 5.4.99.2). Catalysed by methylmalonyl-CoA mutase: A464_3075.
* 2-Methylbut-2-enoyl-CoA => (2S,3S)-3-Hydroxy-2-methylbutanoyl-CoA. (2S,3S)-3-Hydroxy-2-methylbutanoyl-CoA <=> 2-Methylbut-2-enoyl-CoA + H2O (R04204, EC 4.2.1.17). Catalysed by 3-hydroxyacyl-CoA dehydrogenase / enoyl-CoA hydratase / 3-hydroxybutyryl-CoA epimerase: A464_2501; 3-hydroxyacyl-CoA dehydrogenase / enoyl-CoA hydratase / 3-hydroxybutyryl-CoA epimerase / enoyl-CoA isomerase: A464_4037.
* (2S,3S)-3-Hydroxy-2-methylbutanoyl-CoA <=> 2-Methylacetoacetyl-CoA. (2S,3S)-3-Hydroxy-2-methylbutanoyl-CoA + NAD+ <=> 2-Methylacetoacetyl-CoA + NADH + H+ (R04203, EC 1.1.1.35). Catalysed by 3-hydroxyacyl-CoA dehydrogenase / enoyl-CoA hydratase / 3-hydroxybutyryl-CoA epimerase: A464_2501; 3-hydroxyacyl-CoA dehydrogenase / enoyl-CoA hydratase / 3-hydroxybutyryl-CoA epimerase / enoyl-CoA isomerase: A464_4037.
* 2-Methylacetoacetyl-CoA => Propanoyl-CoA + Acetyl-CoA. Propanoyl-CoA + Acetyl-CoA <=> CoA + 2-Methylacetoacetyl-CoA (R00927, EC 2.3.1.16). Catalysed by acetyl-CoA acyltransferase: A464_2502, A464_4036.
* Acetyl-CoA <=> Acetoacetyl-CoA. 2 Acetyl-CoA <=> CoA + Acetoacetyl-CoA (R00238, EC 2.3.1.16, 2.3.1.9). Catalysed by acetyl-CoA C-acetyltransferase: A464_3037; acetyl-CoA acyltransferase: A464_2502, A464_4036.
* 2-Methylprop-2-enoyl-CoA => (S)-3-Hydroxyisobutyryl-CoA. 2-Methylprop-2-enoyl-CoA + H2O <=> (S)-3-Hydroxyisobutyryl-CoA (R04224, EC 4.2.1.17). Catalysed by 3-hydroxyacyl-CoA dehydrogenase / enoyl-CoA hydratase / 3-hydroxybutyryl-CoA epimerase: A464_2501; 3-hydroxyacyl-CoA dehydrogenase / enoyl-CoA hydratase / 3-hydroxybutyryl-CoA epimerase / enoyl-CoA isomerase: A464_4037.
* 3-Methylcrotonyl-CoA <=> 3-Hydroxyisovaleryl-CoA. 3-Hydroxyisovaleryl-CoA <=> 3-Methylcrotonyl-CoA + H2O (R04137, EC 4.2.1.17). Catalysed by 3-hydroxyacyl-CoA dehydrogenase / enoyl-CoA hydratase / 3-hydroxybutyryl-CoA epimerase: A464_2501; 3-hydroxyacyl-CoA dehydrogenase / enoyl-CoA hydratase / 3-hydroxybutyryl-CoA epimerase / enoyl-CoA isomerase: A464_4037.
* L-Valine <=> 3-Methyl-2-oxobutanoic acid. L-Valine + 2-Oxoglutarate <=> 3-Methyl-2-oxobutanoic acid + L-Glutamate (R01214, EC 2.6.1.42). Catalysed by branched-chain amino acid aminotransferase: A464_3962.
* L-Isoleucine <=> (S)-3-Methyl-2-oxopentanoic acid. L-Isoleucine + 2-Oxoglutarate <=> (S)-3-Methyl-2-oxopentanoic acid + L-Glutamate (R02199, EC 2.6.1.42). Catalysed by branched-chain amino acid aminotransferase: A464_3962.
* L-3-Aminoisobutanoate <=> (S)-Methylmalonate semialdehyde. L-3-Aminoisobutanoate + 2-Oxoglutarate <=> (S)-Methylmalonate semialdehyde + L-Glutamate (R04188, EC 2.6.1.22). Catalysed by 4-aminobutyrate aminotransferase / (S)-3-amino-2-methylpropionate transaminase / 5-aminovalerate transaminase: A464_2813.
